Alanine and aspartate metabolism in Staphylococcus aureus subsp aureus 21340
Subsystem of AGORA2 Staphylococcus aureus subsp aureus 21340, a genome-scale metabolic model of Staphylococcus aureus subsp aureus 21340, version 2.01. It holds 8 reactions and 9 genes.

- L-alanine + H2O + NAD+ → H+ + NADH + Ammonium + Pyruvate in the cytosol. L-alanine dehydrogenase (EC 1.4.1.1), encoded by 904771.3.1897.peg or 904771.3.2240.peg.
- L-alanine ⇌ D-alanine in the cytosol. Alanine Racemase (EC 5.1.1.1), encoded by 904771.3.1191.peg.
- 2 D-alanine + ATP → ADP + D-Alanyl-D-alanine + H+ + phosphate in the cytosol. D-alanine--D-alanine ligase (EC 6.3.2.4), no gene assigned.
- N(omega)-(L-Arginino)succinate ⇌ L-arginine + Fumarate in the cytosol. Argininosuccinate Lyase (EC 4.3.2.1), encoded by 904771.3.1395_26.peg or 904771.3.2122_25.peg.
- L-aspartate + ATP + L-citrulline → AMP + N(omega)-(L-Arginino)succinate + H+ + Diphosphate in the cytosol. Argininosuccinate Synthase (EC 6.3.4.5), encoded by 904771.3.1396_23.peg.
- L-aspartate + ATP + L-glutamine + H2O → AMP + L-asparagine + L-glutamate + H+ + Diphosphate in the cytosol. Asparagine Synthase (Glutamine-Hydrolysing) (EC 6.3.5.4), no gene assigned.
- L-asparagine + H2O → L-aspartate + Ammonium in the cytosol. L-Asparagine Amidohydrolase / Cyanoamino Acid Metabolism / Nitrogen Metabolism Ec:3.5.1.1 Ec:3.5.1.38, encoded by 904771.3.1859_15.peg.
- 2-Oxoglutarate + L-aspartate ⇌ L-glutamate + Oxaloacetate in the cytosol. Aspartate Transaminase (EC 2.6.1.1), encoded by 904771.3.1085.peg or 904771.3.972.peg.

Genes: 904771.3.1897.peg, 904771.3.2240.peg, 904771.3.1191.peg, 904771.3.1395_26.peg, 904771.3.2122_25.peg, 904771.3.1396_23.peg, 904771.3.1085.peg, 904771.3.972.peg, 904771.3.1859_15.peg